One subsystem of gapfilled_cpd00028_c0 (C-CoMP-STC/GEM-mit1002), a genome-scale metabolic model of an organism or community that the file does not name: 12 reactions and 10 genes.
The model file names no subsystems; reactions are grouped by the subsystem or pathway that their identifiers have in BiGG, VMH, KEGG or MetaCyc, so a group may be only a fragment of its pathway.

1. N-Succinyl-LL-2,6-diaminoheptanedioate amidohydrolase, EC 3.5.1.18
   H2O + N-Succinyl-L-2,6-diaminopimelate <=> Succinate + LL-2,6-Diaminopimelate  (cytosol)
   Genes: 1482 or 2663

2. LL-2,6-Diaminoheptanedioate 2-epimerase, EC 5.1.1.7
   LL-2,6-Diaminopimelate <=> meso-2,6-Diaminopimelate  (cytosol)
   Genes: 153

3. UDP-N-acetylmuramoyl-L-alanyl-D-glutamate:(L)-meso-2,6-diaminoheptanedioate gamma-ligase (ADP-forming), EC 6.3.2.13
   ATP + meso-2,6-Diaminopimelate + UDP-N-acetylmuramoyl-L-alanyl-D-glutamate => ADP + Phosphate + H+ + UDP-N-acetylmuramoyl-L-alanyl-D-gamma-glutamyl-meso-2-6-diaminopimelate  (cytosol)
   Genes: 2927

4. UDP-N-acetylmuramoyl-L-alanyl-D-glutamyl-meso-2,6-diaminoheptanedioate:D-alanyl-D-alanine ligase(ADP-forming), EC 6.3.2.10, 6.3.2.15
   ATP + Ala-Ala + UDP-N-acetylmuramoyl-L-alanyl-D-gamma-glutamyl-meso-2-6-diaminopimelate => ADP + Phosphate + H+ + UDP-N-acetylmuramoyl-L-alanyl-D-glutamyl-6-carboxy-L-lysyl-D-alanyl- D-alanine  (cytosol)
   Genes: 2926

5. meso-2,6-diaminoheptanedioate carboxy-lyase (L-lysine-forming), EC 4.1.1.20
   H+ + meso-2,6-Diaminopimelate => CO2 + L-Lysine  (cytosol)
   Genes: 154

6. L-aspartate-4-semialdehyde hydro-lyase [adding pyruvate and cyclizing; (2S,4S)-4-hydroxy-2,3,4,5-tetrahydrodipicolinate-forming], EC 4.3.3.7
   Pyruvate + L-Aspartate4-semialdehyde <=> H2O + H+ + (2S,4S)-4-Hydroxy-2,3,4,5-tetrahydrodipicolinate  (cytosol)
   Genes: 165 or 2122

7. 2,3,4,5-tetrahydrodipicolinate:NADP+ 4-oxidoreductase
   H2O + NADP + tetrahydrodipicolinate <=> NADPH + H+ + (2S,4S)-4-Hydroxy-2,3,4,5-tetrahydrodipicolinate  (cytosol)
   Genes: 1412

8. 2,3,4,5-tetrahydrodipicolinate:NAD+ 4-oxidoreductase, EC 1.17.1.8
   H2O + NAD + tetrahydrodipicolinate <=> NADH + H+ + (2S,4S)-4-Hydroxy-2,3,4,5-tetrahydrodipicolinate  (cytosol)
   Genes: 1412

9. rxn03012, EC 3.5.99.-
   L-2-Amino-6-oxopimelate => H2O + H+ + tetrahydrodipicolinate  (cytosol)

10. Succinyl-CoA:2,3,4,5-tetrahydropyridine-2,6-dicarboxylate N-succinyltransferase, EC 2.3.1.117
   H2O + Succinyl-CoA + tetrahydrodipicolinate => CoA + N-Succinyl-L-2-amino-6-oxopimelate  (cytosol)
   Genes: 975

11. 2,3,4,5-Tetrahydrodipicolinate:NADP+ oxidoreductase, EC 1.3.1.26
   NADP + tetrahydrodipicolinate <=> NADPH + H+ + Dihydrodipicolinate  (cytosol)
   Genes: 1412

12. L-2-Aminoadipate:2-oxoglutarate aminotransferase, EC 2.6.1.39
   2-Oxoglutarate + L-2-Aminoadipate <=> L-Glutamate + 2-Oxoadipate  (cytosol)

Subsystem: Lysine biosynthesis